One subsystem of KBase model GCF_000092265.1, a genome-scale metabolic model of Moraxella catarrhalis BBH18: 3 reactions and 3 genes.
The model file names no subsystems; reactions are grouped by the subsystem or pathway that their identifiers have in BiGG, VMH, KEGG or MetaCyc, so a group may be only a fragment of its pathway.

1. propanoyl-CoA:phosphate propanoyltransferase, EC 2.3.1.-, 2.3.1.222, 2.3.1.8
   Phosphate + Propionyl-CoA <=> CoA + Propionyl phosphate  (cytosol)
   Genes: MCR_RS06705

2. ATP:propanoate phosphotransferase, EC 2.7.2.1, 2.7.2.15
   ATP + Propionate <=> ADP + Propionyl phosphate  (cytosol)
   Genes: MCR_RS06710

3. (2S,3R)-3-Hydroxybutane-1,2,3-tricarboxylate hydro-lyase, EC 4.2.1.99
   Methylisocitrate <=> H2O + cis-2-Methylaconitate  (cytosol)
   Genes: MCR_RS01835

Subsystem: Propanoate metabolism